One subsystem of Model Exported from COBRA Toolbox (emilpaulitz/PCM), a genome-scale metabolic model of an organism or community that the file does not name: 4 reactions and 4 genes.

1. Tetrahydrodipicolinate synthase, EC 4.3.3.7
   Pyruvate + Aspartate 4-semialdehyde → H2O, water + H+, proton + (2S,4S)-4-Hydroxy-2,3,4,5-tetrahydrodipicolinate  (chloroplast)
   Genes: ATBla_1_2G44640

2. DAP aminotransferase, EC 2.6.1.83
   H2O, water + Glutamate + H+, proton + 2,3,4,5-Tetrahydrodipicolinate → alpha-Ketoglutarate, 2-Oxoglutarate + Diaminopimelate  (chloroplast)
   Genes: ATBla_1_4G40600

3. DAP decarboxylase, EC 4.1.1.20
   H+, proton + meso-Diaminopimelate → CO2, carbon dioxide + Lysine  (chloroplast)
   Genes: ATBla_1_3G23470

4. DAP decarboxylase, EC 4.1.1.20
   H+, proton + meso-Diaminopimelate → CO2, carbon dioxide + Lysine  (chloroplast)
   Genes: ATBla_1_5G20180

Subsystem: lysine synthesis